Pathway: Metabolic pathways - Comamonas sp. B21-038 (part 4 of 5)
KEGG pathway comb01100
Organism: Comamonas sp. B21-038 (Prokaryotes > Bacteria > Betaproteobacteria > Comamonas)
Genes are placed on KEGG's reference pathway by orthology. The organism may not use every step.
Only part of this genome's gene assignments is listed here.

[Further reactions]
* Dimethylbenzimidazole <=> N1-(5-Phospho-alpha-D-ribosyl)-5,6-dimethylbenzimidazole. Nicotinate D-ribonucleotide + Dimethylbenzimidazole <=> Nicotinate + N1-(5-Phospho-alpha-D-ribosyl)-5,6-dimethylbenzimidazole + H+ (R04148, EC 2.4.2.21). Catalysed by nicotinate-nucleotide--dimethylbenzimidazole phosphoribosyltransferase: cobT (MJ205_03480).
* Adenosine-GDP-cobinamide + alpha-Ribazole <=> Cobamide coenzyme. Cobamide coenzyme + GMP <=> Adenosine-GDP-cobinamide + alpha-Ribazole (R05223, EC 2.7.8.26). Catalysed by adenosylcobinamide-GDP ribazoletransferase: cobS (MJ205_16155).
* 3,4-Dihydroxy-L-phenylalanine <=> 4,5-seco-Dopa. 3,4-Dihydroxy-L-phenylalanine + Oxygen <=> 4,5-seco-Dopa (R08836, EC 1.13.11.-). Catalysed by 4,5-DOPA dioxygenase extradiol: ygiD (MJ205_01420).
* Coproporphyrin III <=> Fe-coproporphyrin III. Fe-coproporphyrin III + 2 H+ <=> Coproporphyrin III + Fe2+ (R11329, EC 4.99.1.9). Catalysed by protoporphyrin/coproporphyrin ferrochelatase: hemH.
* L-Tryptophan <=> L-Formylkynurenine. L-Tryptophan + Oxygen <=> L-Formylkynurenine (R00678, EC 1.13.11.11). Catalysed by tryptophan 2,3-dioxygenase: kynA (MJ205_14155).
* L-Formylkynurenine <=> L-Kynurenine. L-Formylkynurenine + H2O <=> Formate + L-Kynurenine (R01959, EC 3.5.1.9). Catalysed by arylformamidase: kynB (MJ205_14105).
* 3-Hydroxy-L-kynurenine <=> 3-Hydroxyanthranilate. 3-Hydroxy-L-kynurenine + H2O <=> 3-Hydroxyanthranilate + L-Alanine (R02668, EC 3.7.1.3). Catalysed by kynureninase: kynU (MJ205_14110).
* Quinolinate <=> Nicotinate D-ribonucleotide. Nicotinate D-ribonucleotide + Diphosphate + CO2 <=> Quinolinate + 5-Phospho-alpha-D-ribose 1-diphosphate (R03348, EC 2.4.2.19). Catalysed by nicotinate-nucleotide pyrophosphorylase (carboxylating): nadC (MJ205_15765).
* Oxaloacetate <=> L-Aspartate. L-Aspartate + 2-Oxoglutarate <=> Oxaloacetate + L-Glutamate (R00355, EC 2.6.1.1). Catalysed by aspartate aminotransferase: MJ205_04975, MJ205_22380.
* N-Acetyl-L-citrulline <=> L-Citrulline. N-Acetyl-L-citrulline + H2O <=> Acetate + L-Citrulline (R09107, EC 3.5.1.16). Catalysed by acetylornithine deacetylase: argE.
* Anthraniloyl-CoA <=> 2-Methylquinolin-4-ol. Anthraniloyl-CoA + 2 Malonyl-CoA <=> 2-Methylquinolin-4-ol + 3 CO2 + 3 CoA (R12049, EC 2.3.1.-). Catalysed by acyl carrier protein: acpP (MJ205_02075).
* Indoleglycerol phosphate <=> Indole. Indoleglycerol phosphate <=> Indole + D-Glyceraldehyde 3-phosphate (R02340, EC 4.2.1.20). Catalysed by tryptophan synthase alpha chain: trpA; tryptophan synthase beta chain: trpB.
* Pantetheine 4'-phosphate <=> Dephospho-CoA. ATP + Pantetheine 4'-phosphate <=> Diphosphate + Dephospho-CoA (R03035, EC 2.7.7.3). Catalysed by pantetheine-phosphate adenylyltransferase: coaD (MJ205_15315).
* 7-Carboxy-7-carbaguanine <=> 7-Cyano-7-carbaguanine. 2 ATP + Ammonia + 7-Carboxy-7-carbaguanine <=> 2 AMP + 2 Diphosphate + 7-Cyano-7-carbaguanine (R09978, EC 6.3.4.20). Catalysed by 7-cyano-7-deazaguanine synthase: queC (MJ205_06745).
* 7-Cyano-7-carbaguanine <=> 7-Aminomethyl-7-carbaguanine. 7-Aminomethyl-7-carbaguanine + 2 NADP+ <=> 7-Cyano-7-carbaguanine + 2 NADPH + 2 H+ (R07605, EC 1.7.1.13). Catalysed by 7-cyano-7-deazaguanine reductase: queF (MJ205_01995).
* Acetate <=> Acetyl-CoA. ATP + Acetate + CoA <=> AMP + Diphosphate + Acetyl-CoA (R00235, EC 6.2.1.1). Catalysed by acetyl-CoA synthetase: acs (MJ205_14035).
* D-Glucose 1-phosphate <=> UDP-glucose. UTP + D-Glucose 1-phosphate <=> Diphosphate + UDP-glucose (R00289, EC 2.7.7.9). Catalysed by UTP--glucose-1-phosphate uridylyltransferase: galU (MJ205_04370).
* L-Gulonate <=> L-Gulono-1,4-lactone. L-Gulono-1,4-lactone + H2O <=> L-Gulonate (R02933, EC 3.1.1.17). Catalysed by gluconolactonase: MJ205_05000.
* 10-Formyltetrahydrofolate <=> 5,10-Methenyltetrahydrofolate. 5,10-Methenyltetrahydrofolate + H2O <=> 10-Formyltetrahydrofolate + H+ (R01655, EC 3.5.4.9). Catalysed by methylenetetrahydrofolate dehydrogenase (NADP+) / methenyltetrahydrofolate cyclohydrolase: folD (MJ205_08055).
* 5,10-Methenyltetrahydrofolate <=> 5,10-Methylenetetrahydrofolate. 5,10-Methylenetetrahydrofolate + NADP+ <=> 5,10-Methenyltetrahydrofolate + NADPH (R01220, EC 1.5.1.5). Catalysed by methylenetetrahydrofolate dehydrogenase (NADP+) / methenyltetrahydrofolate cyclohydrolase: folD.
* 5,10-Methylenetetrahydrofolate <=> 5-Methyltetrahydrofolate. 5-Methyltetrahydrofolate + NAD+ <=> 5,10-Methylenetetrahydrofolate + NADH + H+ (R07168, EC 1.5.1.54). Catalysed by methylenetetrahydrofolate reductase (NADH): metF (MJ205_16730).
* D-Galactonate <=> 2-Dehydro-3-deoxy-D-galactonate. D-Galactonate <=> 2-Dehydro-3-deoxy-D-galactonate + H2O (R03033, EC 4.2.1.6). Catalysed by galactonate dehydratase: dgoD (MJ205_06715).
* IMP <=> Inosine. IMP + H2O <=> Inosine + Orthophosphate (R01126, EC 3.1.3.5). Catalysed by 5'-nucleotidase: MJ205_16290; 5'/3'-nucleotidase: surE.
* AMP <=> Adenosine. AMP + H2O <=> Adenosine + Orthophosphate (R00183, EC 3.1.3.5). Catalysed by 5'-nucleotidase: MJ205_16290; 5'/3'-nucleotidase: surE.
* Hypoxanthine <=> Xanthine. Hypoxanthine + NAD+ + H2O <=> Xanthine + NADH + H+ (R01768, EC 1.17.1.4). Catalysed by xanthine dehydrogenase YagS FAD-binding subunit: MJ205_11695.
* Thiamin monophosphate <=> Thiamine. Thiamin monophosphate + H2O <=> Thiamine + Orthophosphate (R02135, EC 3.1.3.100). Catalysed by ribosome biogenesis GTPase / thiamine phosphate phosphatase: rsgA (MJ205_01810).
* N-Carbamoyl-L-aspartate <=> (S)-Dihydroorotate. (S)-Dihydroorotate + H2O <=> N-Carbamoyl-L-aspartate (R01993, EC 3.5.2.3). Catalysed by dihydroorotase: pyrC (MJ205_17050).
* Orotate + 5-Phospho-alpha-D-ribose 1-diphosphate <=> Orotidine 5'-phosphate. Orotidine 5'-phosphate + Diphosphate <=> Orotate + 5-Phospho-alpha-D-ribose 1-diphosphate (R01870, EC 2.4.2.10). Catalysed by orotate phosphoribosyltransferase: pyrE (MJ205_21275).
* Orotidine 5'-phosphate <=> UMP. Orotidine 5'-phosphate <=> UMP + CO2 (R00965, EC 4.1.1.23). Catalysed by orotidine-5'-phosphate decarboxylase: pyrF (MJ205_18505).
* N-Formimino-L-glutamate <=> N-Formyl-L-glutamate. N-Formimino-L-glutamate + H2O <=> N-Formyl-L-glutamate + Ammonia (R02286, EC 3.5.3.13). Catalysed by formimidoylglutamate deiminase: MJ205_19635.
* N-Formyl-L-glutamate <=> L-Glutamate. N-Formyl-L-glutamate + H2O <=> Formate + L-Glutamate (R00525, EC 3.5.1.68). Catalysed by N-formylglutamate deformylase: hutG (MJ205_19630).
* Isocitrate <=> Glyoxylate. Isocitrate <=> Succinate + Glyoxylate (R00479, EC 4.1.3.1). Catalysed by isocitrate/methylisocitrate lyase: aceA.
* Dethiobiotin <=> Biotin. Dethiobiotin + Sulfur donor + 2 S-Adenosyl-L-methionine + 2 e- + 2 H+ <=> Biotin + 2 L-Methionine + 2 5'-Deoxyadenosine (R01078, EC 2.8.1.6). Catalysed by biotin synthase: bioB (MJ205_08030).
* 5-Hydroxyisourate <=> 5-Hydroxy-2-oxo-4-ureido-2,5-dihydro-1H-imidazole-5-carboxylate. 5-Hydroxyisourate + H2O <=> 5-Hydroxy-2-oxo-4-ureido-2,5-dihydro-1H-imidazole-5-carboxylate (R06601, EC 3.5.2.17). Catalysed by 5-hydroxyisourate hydrolase: uraH (MJ205_03225).
* 5-Hydroxy-2-oxo-4-ureido-2,5-dihydro-1H-imidazole-5-carboxylate <=> (S)-Allantoin. 5-Hydroxy-2-oxo-4-ureido-2,5-dihydro-1H-imidazole-5-carboxylate <=> (S)-Allantoin + CO2 (R06604, EC 4.1.1.97). Catalysed by 2-oxo-4-hydroxy-4-carboxy-5-ureidoimidazoline decarboxylase: uraD (MJ205_17300).
* (S)-Allantoin <=> Allantoate. (S)-Allantoin + H2O <=> Allantoate (R02425, EC 3.5.2.5). Catalysed by allantoinase: puuE (MJ205_03215).
* L-Threonine <=> 2-Oxobutanoate. L-Threonine <=> 2-Oxobutanoate + Ammonia (R00996, EC 4.3.1.19). Catalysed by threonine dehydratase: MJ205_23510.
* L-Arginine <=> L-Ornithine + Urea. L-Arginine + H2O <=> L-Ornithine + Urea (R00551, EC 3.5.3.1). Catalysed by arginase: rocF (MJ205_07085).
* (R)-Pantoate + beta-Alanine <=> Pantothenate. ATP + (R)-Pantoate + beta-Alanine <=> AMP + Diphosphate + Pantothenate (R02473, EC 6.3.2.1). Catalysed by pantoate--beta-alanine ligase: panC (MJ205_21910).
* 3-Oxopropanoate <=> Acetyl-CoA. 3-Oxopropanoate + CoA + NAD+ <=> Acetyl-CoA + CO2 + NADH + H+ (R00705, EC 1.2.1.18, 1.2.1.27). Catalysed by malonate-semialdehyde dehydrogenase (acetylating) / methylmalonate-semialdehyde dehydrogenase: MJ205_19760.
* 3-Oxopropanoate <=> Acetyl-CoA. 3-Oxopropanoate + CoA + NADP+ <=> Acetyl-CoA + CO2 + NADPH + H+ (R00706, EC 1.2.1.18). Catalysed by malonate-semialdehyde dehydrogenase (acetylating) / methylmalonate-semialdehyde dehydrogenase: MJ205_19760.
* O-Phospho-L-homoserine <=> L-Threonine. O-Phospho-L-homoserine + H2O <=> L-Threonine + Orthophosphate (R01466, EC 4.2.3.1). Catalysed by threonine synthase: thrC (MJ205_14755).
* Dephospho-CoA <=> CoA. ATP + Dephospho-CoA <=> ADP + CoA (R00130, EC 2.7.1.24). Catalysed by dephospho-CoA kinase: coaE (MJ205_01050).
* 2-Hydroxy-5-carboxymethylmuconate semialdehyde <=> 5-Carboxymethyl-2-hydroxymuconate. 2-Hydroxy-5-carboxymethylmuconate semialdehyde + NAD+ + H2O <=> 5-Carboxymethyl-2-hydroxymuconate + NADH + H+ (R04418, EC 1.1.1.312). Catalysed by 2-hydroxy-4-carboxymuconate semialdehyde hemiacetal dehydrogenase: MJ205_10680.
* 5-Carboxymethyl-2-hydroxymuconate <=> 5-Carboxy-2-oxohept-3-enedioate (R04379, EC 5.3.3.10). Catalysed by 5-carboxymethyl-2-hydroxymuconate isomerase: MJ205_15180.
* Acetoacetate <=> (R)-3-Hydroxybutanoate. (R)-3-Hydroxybutanoate + NAD+ <=> Acetoacetate + NADH + H+ (R01361, EC 1.1.1.30). Catalysed by 3-hydroxybutyrate dehydrogenase: MJ205_12745, MJ205_19980.
* L-Serine <=> Pyruvate. L-Serine <=> Pyruvate + Ammonia (R00220, EC 4.3.1.19). Catalysed by threonine dehydratase: MJ205_23510.
* GDP-mannose <=> GDP-4-dehydro-6-deoxy-D-mannose. GDP-mannose <=> GDP-4-dehydro-6-deoxy-D-mannose + H2O (R00888, EC 4.2.1.47). Catalysed by GDPmannose 4,6-dehydratase: gmd (MJ205_19520).
* Sulfate <=> Adenylyl sulfate. ATP + Sulfate <=> Diphosphate + Adenylyl sulfate (R00529, EC 2.7.7.4). Catalysed by sulfate adenylyltransferase subunit 2: cysD (MJ205_07445).
* Sulfite <=> Hydrogen sulfide. Hydrogen sulfide + 3 NADP+ + 3 H2O <=> Sulfite + 3 NADPH + 3 H+ (R00858, EC 1.8.1.2). Catalysed by sulfite reductase (NADPH) flavoprotein alpha-component: MJ205_05325.
* UDP-alpha-D-galactose <=> UDP-glucose. UDP-glucose <=> UDP-alpha-D-galactose (R00291, EC 5.1.3.2). Catalysed by UDP-glucose 4-epimerase: galE (MJ205_00900), galE (MJ205_11080).
* (S)-1-Pyrroline-5-carboxylate <=> L-Proline. L-Proline + NAD+ <=> (S)-1-Pyrroline-5-carboxylate + NADH + H+ (R01248, EC 1.5.1.2). Catalysed by pyrroline-5-carboxylate reductase: proC.
* Sedoheptulose 7-phosphate <=> D-glycero-alpha-D-manno-Heptose 7-phosphate (R09769, EC 5.3.1.28). Catalysed by D-sedoheptulose 7-phosphate isomerase: MJ205_11075.
* 3-(Methylthio)propanoyl-CoA <=> 3-(Methylthio)acryloyl-CoA. 3-(Methylthio)propanoyl-CoA + Acceptor <=> 3-(Methylthio)acryloyl-CoA + Reduced acceptor (R11130, EC 1.3.99.41). Catalysed by 3-(methylsulfanyl)propanoyl-CoA dehydrogenase: MJ205_13530.
* N-Acetylmuramic acid 6-phosphate <=> N-Acetylmuramate. N-Acetylmuramic acid 6-phosphate + H2O <=> N-Acetylmuramate + Orthophosphate (R11785, EC 3.1.3.105). Catalysed by N-acetyl-D-muramate 6-phosphate phosphatase: gph (MJ205_04760).
* Prephenate <=> L-Arogenate. Oxaloacetate + L-Arogenate <=> L-Aspartate + Prephenate (R01731, EC 2.6.1.57). Catalysed by aromatic-amino-acid transaminase: MJ205_07185.
* L-Arogenate <=> L-Phenylalanine. L-Arogenate <=> L-Phenylalanine + H2O + CO2 (R00691, EC 4.2.1.51). Catalysed by chorismate mutase / prephenate dehydratase: pheA.
* UDP-N-acetyl-alpha-D-glucosamine <=> UDP-N-acetyl-D-mannosamine (R00420, EC 5.1.3.14). Catalysed by UDP-N-acetylglucosamine 2-epimerase (non-hydrolysing): wecB (MJ205_20450).
* Hexadecanoic acid <=> Palmitoyl-CoA. ATP + Hexadecanoic acid + CoA <=> AMP + Palmitoyl-CoA + Diphosphate (R01280, EC 6.2.1.3). Catalysed by long-chain-fatty-acid---CoA ligase: MJ205_18320.
* Ubiquinone + NADH + H+ => Ubiquinol + NAD+. Ubiquinone + NADH + H+ + 4 H+ <=> Ubiquinol + NAD+ + 4 H+ (R11945, EC 7.1.1.2). Catalysed by NADH-quinone oxidoreductase subunit E: nuoE (MJ205_04015); NADH-quinone oxidoreductase subunit F: nuoF (MJ205_04020); NADH-quinone oxidoreductase subunit G: nuoG (MJ205_04025); NADH-quinone oxidoreductase subunit H: nuoH (MJ205_04030); NADH-quinone oxidoreductase subunit I: nuoI (MJ205_04035); NADH-quinone oxidoreductase subunit K: nuoK (MJ205_04045); NADH-quinone oxidoreductase subunit L: nuoL (MJ205_04050); NADH-quinone oxidoreductase subunit M: MJ205_04055; NADH-quinone oxidoreductase subunit N: nuoN (MJ205_04060).
* 2-Oxoadipate <=> Glutaryl-CoA. 2-Oxoadipate + CoA + NAD+ <=> Glutaryl-CoA + CO2 + NADH + H+ (R01933, EC 1.2.1.-). Catalysed by dihydrolipoyl dehydrogenase: lpdA; 2-oxoglutarate dehydrogenase E2 component (dihydrolipoamide succinyltransferase): odhB.
* Malonyl-[acyl-carrier protein] + Hexadecanoyl-[acp] <=> 3-Oxostearoyl-[acp]. Hexadecanoyl-[acp] + Malonyl-[acyl-carrier protein] <=> 3-Oxostearoyl-[acp] + Acyl-carrier protein + CO2 (R07762, EC 2.3.1.41). Catalysed by 3-oxoacyl-[acyl-carrier-protein] synthase I: fabB.
* 3-Oxostearoyl-[acp] <=> (3R)-3-Hydroxyoctadecanoyl-[acyl-carrier protein]. 3-Oxostearoyl-[acp] + NADPH + H+ <=> (3R)-3-Hydroxyoctadecanoyl-[acyl-carrier protein] + NADP+ (R07763, EC 1.1.1.100). Catalysed by 3-oxoacyl-[acyl-carrier protein] reductase: MJ205_05305, MJ205_05460, MJ205_06720.
* (3R)-3-Hydroxyoctadecanoyl-[acyl-carrier protein] <=> (2E)-Octadecenoyl-[acp]. (3R)-3-Hydroxyoctadecanoyl-[acyl-carrier protein] <=> (2E)-Octadecenoyl-[acp] + H2O (R07764, EC 2.3.1.-, 4.2.1.-). Catalysed by 3-hydroxyacyl-[acyl-carrier-protein] dehydratase: fabZ.
* (2E)-Octadecenoyl-[acp] <=> Octadecanoyl-[acyl-carrier protein]. (2E)-Octadecenoyl-[acp] + NADH + H+ <=> Octadecanoyl-[acyl-carrier protein] + NAD+ (R07765, EC 1.3.1.9). Catalysed by enoyl-[acyl-carrier protein] reductase I: fabI.
* Retinol <=> Retinal. Retinol + NAD+ <=> Retinal + NADH + H+ (R02124, EC 1.1.1.1). Catalysed by S-(hydroxymethyl)glutathione dehydrogenase / alcohol dehydrogenase: MJ205_00760; alcohol dehydrogenase, propanol-preferring: MJ205_04845, MJ205_09370.
* CoA <=> Acyl-carrier protein. CoA + Apo-[acyl-carrier protein] <=> Adenosine 3',5'-bisphosphate + Acyl-carrier protein (R01625, EC 2.7.8.7). Catalysed by holo-[acyl-carrier protein] synthase: acpS (MJ205_14955).
* Poly-beta-hydroxybutyrate <=> (R)-3-((R)-3-Hydroxybutanoyloxy)butanoate. Poly-beta-hydroxybutyrate + H2O <=> Poly[(R)-3-hydroxybutanoate]x + (R)-3-((R)-3-Hydroxybutanoyloxy)butanoate (R05118, EC 3.1.1.75). Catalysed by poly(3-hydroxybutyrate) depolymerase: phaZ (MJ205_09135).
* 3-Oxopropanoate <=> beta-Alanine. beta-Alanine + 2-Oxoglutarate <=> 3-Oxopropanoate + L-Glutamate (R00908, EC 2.6.1.19). Catalysed by 4-aminobutyrate aminotransferase / (S)-3-amino-2-methylpropionate transaminase / 5-aminovalerate transaminase: MJ205_00215.
* 2,5-Dichloro-4-oxohex-2-enedioate <=> 2,5-Dichloro-carboxymethylenebut-2-en-4-olide. 2,5-Dichloro-carboxymethylenebut-2-en-4-olide + H2O <=> 2,5-Dichloro-4-oxohex-2-enedioate (R06835, EC 3.1.1.45). Catalysed by carboxymethylenebutenolidase: MJ205_21485, MJ205_23055.
* L-Glutamate <=> L-Glutamine. L-Glutamine + H2O <=> L-Glutamate + Ammonia (R00256, EC 3.5.1.38, 6.3.5.5). Catalysed by carbamoyl-phosphate synthase large subunit: carB; carbamoyl-phosphate synthase small subunit: carA; glutamin-(asparagin-)ase: MJ205_16925.
* L-Glutamate <=> D-Glutamate (R00260, EC 5.1.1.3). Catalysed by glutamate racemase: murI (MJ205_14290).
* L-Glutamate <=> (S)-1-Pyrroline-5-carboxylate. (S)-1-Pyrroline-5-carboxylate + NAD+ + 2 H2O <=> L-Glutamate + NADH + H+ (R00707, EC 1.2.1.88). Catalysed by RHH-type transcriptional regulator, proline utilization regulon repressor / proline dehydrogenase / delta 1-pyrroline-5-carboxylate dehydrogenase: putA.
* 2-Oxoglutarate <=> L-Glutamate. L-Glutamate + NAD+ + H2O <=> 2-Oxoglutarate + Ammonia + NADH + H+ (R00243, EC 1.4.1.3). Catalysed by glutamate dehydrogenase (NAD(P)+): MJ205_20425.
* Glyoxylate <=> 2-Hydroxy-3-oxopropanoate. 2 Glyoxylate <=> 2-Hydroxy-3-oxopropanoate + CO2 (R00013, EC 4.1.1.47). Catalysed by tartronate-semialdehyde synthase: gcl (MJ205_16245).
* (4R)-4-Hydroxy-2-oxoglutarate <=> L-erythro-4-Hydroxyglutamate. L-erythro-4-Hydroxyglutamate + 2-Oxoglutarate <=> (4R)-4-Hydroxy-2-oxoglutarate + L-Glutamate (R05052, EC 2.6.1.1). Catalysed by aspartate aminotransferase: MJ205_04975, MJ205_22380.
* L-erythro-4-Hydroxyglutamate <=> L-1-Pyrroline-3-hydroxy-5-carboxylate. L-1-Pyrroline-3-hydroxy-5-carboxylate + NAD+ + 2 H2O <=> L-erythro-4-Hydroxyglutamate + NADH + H+ (R04444, EC 1.2.1.88). Catalysed by RHH-type transcriptional regulator, proline utilization regulon repressor / proline dehydrogenase / delta 1-pyrroline-5-carboxylate dehydrogenase: putA.
* L-erythro-4-Hydroxyglutamate <=> L-1-Pyrroline-3-hydroxy-5-carboxylate. L-1-Pyrroline-3-hydroxy-5-carboxylate + NADP+ + 2 H2O <=> L-erythro-4-Hydroxyglutamate + NADPH + H+ (R04445, EC 1.2.1.88). Catalysed by RHH-type transcriptional regulator, proline utilization regulon repressor / proline dehydrogenase / delta 1-pyrroline-5-carboxylate dehydrogenase: putA.
* L-erythro-4-Hydroxyglutamate <=> L-4-Hydroxyglutamate semialdehyde. L-erythro-4-Hydroxyglutamate + NADH + H+ <=> L-4-Hydroxyglutamate semialdehyde + NAD+ + H2O (R05051, EC 1.2.1.88). Catalysed by RHH-type transcriptional regulator, proline utilization regulon repressor / proline dehydrogenase / delta 1-pyrroline-5-carboxylate dehydrogenase: putA.
* Glyoxylate <=> Glycolate. Glycolate + Acceptor <=> Glyoxylate + Reduced acceptor (R00476, EC 1.1.99.14). Catalysed by glycolate dehydrogenase FAD-linked subunit: MJ205_18120; glycolate dehydrogenase FAD-binding subunit: glcE; glycolate dehydrogenase iron-sulfur subunit: glcF.
* Glycolaldehyde <=> Glycolate. Glycolaldehyde + NAD+ + H2O <=> Glycolate + NADH + H+ (R01333, EC 1.2.1.21). Catalysed by lactaldehyde dehydrogenase / glycolaldehyde dehydrogenase: aldA (MJ205_01455).
* Pyridoxine <=> Pyridoxine phosphate. ATP + Pyridoxine <=> ADP + Pyridoxine phosphate (R01909, EC 2.7.1.35). Catalysed by pyridoxine kinase: pdxY (MJ205_21085).
* Hydroxypyruvate <=> 2-Hydroxy-3-oxopropanoate (R01394, EC 5.3.1.22). Catalysed by hydroxypyruvate isomerase: hyi (MJ205_16250).
* L-Aspartate <=> D-Aspartate (R00491, EC 5.1.1.13). Catalysed by aspartate racemase: MJ205_20150.
* Pyruvate <=> (S)-Lactate. (S)-Lactate + 2 Ferricytochrome c <=> Pyruvate + 2 Ferrocytochrome c + 2 H+ (R00196, EC 1.1.2.3). Catalysed by L-lactate dehydrogenase (cytochrome): MJ205_04180.
* Acetate <=> Acetyl adenylate. ATP + Acetate <=> Diphosphate + Acetyl adenylate (R00316, EC 6.2.1.1). Catalysed by acetyl-CoA synthetase: acs.
* Acetyl adenylate <=> Acetyl-CoA. Acetyl adenylate + CoA <=> AMP + Acetyl-CoA (R00236, EC 6.2.1.1). Catalysed by acetyl-CoA synthetase: acs.
* Acetaldehyde <=> Phosphonoacetaldehyde. Phosphonoacetaldehyde + H2O <=> Acetaldehyde + Orthophosphate (R00747, EC 3.11.1.1). Catalysed by phosphonoacetaldehyde hydrolase: MJ205_08285.
* Methylglyoxal <=> Pyruvate. Methylglyoxal + NAD+ + H2O <=> Pyruvate + NADH + H+ (R00203, EC 1.2.1.22). Catalysed by lactaldehyde dehydrogenase / glycolaldehyde dehydrogenase: aldA.
* Pyruvate <=> Acetyl-CoA. Pyruvate + CoA + NAD+ <=> Acetyl-CoA + CO2 + NADH + H+ (R00209, EC 1.2.1.104). Catalysed by pyruvate dehydrogenase E1 component: aceE (MJ205_08070), mdeB (MJ205_23065); dihydrolipoyl dehydrogenase: lpdA; pyruvate dehydrogenase E2 component (dihydrolipoyllysine-residue acetyltransferase): aceF (MJ205_08075).
* Pyruvate <=> (R)-Lactate. (R)-Lactate + NAD+ <=> Pyruvate + NADH + H+ (R00704, EC 1.1.1.28). Catalysed by D-lactate dehydrogenase (quinone): dld (MJ205_19405).
* Pyruvate <=> L-Cysteine. L-Cysteine + H2O <=> Hydrogen sulfide + Pyruvate + Ammonia (R00782, EC 4.4.1.13). Catalysed by cysteine-S-conjugate beta-lyase: MJ205_12155.
* L-Cystine <=> Thiocysteine. L-Cystine + H2O <=> Pyruvate + Ammonia + Thiocysteine (R02408, EC 4.4.1.13). Catalysed by cysteine-S-conjugate beta-lyase: MJ205_12155.
* L-Cysteate <=> 3-Sulfopyruvate. L-Cysteate + 2-Oxoglutarate <=> 3-Sulfopyruvate + L-Glutamate (R02433, EC 2.6.1.1). Catalysed by aspartate aminotransferase: MJ205_04975, MJ205_22380.
* Pyruvate <=> Mercaptopyruvate. Mercaptopyruvate + Thioredoxin <=> Hydrogen sulfide + Pyruvate + Thioredoxin disulfide (R03105, EC 2.8.1.2). Catalysed by thiosulfate/3-mercaptopyruvate sulfurtransferase: MJ205_04430, MJ205_19790.
* 3-Sulfinylpyruvate <=> 3-Sulfino-L-alanine. 3-Sulfino-L-alanine + 2-Oxoglutarate <=> 3-Sulfinylpyruvate + L-Glutamate (R02619, EC 2.6.1.1). Catalysed by aspartate aminotransferase: MJ205_04975, MJ205_22380.
* Pyruvate <=> (R)-Lactate. (R)-Lactate + Quinone <=> Pyruvate + Hydroquinone (R11591, EC 1.1.5.12). Catalysed by D-lactate dehydrogenase (quinone): dld.
* Mercaptopyruvate <=> L-Cysteine. L-Cysteine + 2-Oxoglutarate <=> Mercaptopyruvate + Glutamate (R00896, EC 2.6.1.1). Catalysed by aspartate aminotransferase: MJ205_04975, MJ205_22380.
* Phosphoenolpyruvate <=> Pyruvate. Nucleoside triphosphate + Pyruvate <=> NDP + Phosphoenolpyruvate (R02320, EC 2.7.1.40). Catalysed by pyruvate kinase: pyk.
* 2-Oxoglutarate <=> Succinyl-CoA. 2-Oxoglutarate + CoA + NAD+ <=> Succinyl-CoA + CO2 + NADH + H+ (R08549, EC 1.2.1.105). Catalysed by dihydrolipoyl dehydrogenase: lpdA; 2-oxoglutarate dehydrogenase E2 component (dihydrolipoamide succinyltransferase): odhB.
* D-Glutamate <=> D-Glutamine. D-Glutamine + H2O <=> D-Glutamate + Ammonia (R01579, EC 3.5.1.38). Catalysed by glutamin-(asparagin-)ase: MJ205_16925.
* Succinate semialdehyde <=> 2,4-Dihydroxyhept-2-enedioate. Succinate semialdehyde + Pyruvate <=> 2,4-Dihydroxyhept-2-enedioate (R01647, EC 4.1.2.52). Catalysed by 4-hydroxy-2-oxoheptanedioate aldolase: MJ205_01450, MJ205_17775.
* 2-Methylpropanoyl-CoA <=> 2-Methylprop-2-enoyl-CoA. 2-Methylpropanoyl-CoA + Acceptor <=> 2-Methylprop-2-enoyl-CoA + Reduced acceptor (R02661, EC 1.3.8.7). Catalysed by acyl-CoA dehydrogenase: MJ205_17505.
* (S)-3-Hydroxyisobutyrate <=> (S)-Methylmalonate semialdehyde. (S)-3-Hydroxyisobutyrate + NAD+ <=> (S)-Methylmalonate semialdehyde + NADH + H+ (R05066, EC 1.1.1.31). Catalysed by 3-hydroxyisobutyrate dehydrogenase: mmsB (MJ205_07475).
* (S)-Methylmalonate semialdehyde <=> Propanoyl-CoA. (S)-Methylmalonate semialdehyde + CoA + NAD+ <=> Propanoyl-CoA + CO2 + NADH + H+ (R00935, EC 1.2.1.27). Catalysed by malonate-semialdehyde dehydrogenase (acetylating) / methylmalonate-semialdehyde dehydrogenase: MJ205_19760.
* (S)-Methylmalonate semialdehyde <=> L-3-Aminoisobutanoate. L-3-Aminoisobutanoate + 2-Oxoglutarate <=> (S)-Methylmalonate semialdehyde + L-Glutamate (R04188, EC 2.6.1.22). Catalysed by 4-aminobutyrate aminotransferase / (S)-3-amino-2-methylpropionate transaminase / 5-aminovalerate transaminase: MJ205_00215.
* Phenylpyruvate <=> 2-Hydroxyphenylacetate. Phenylpyruvate + Oxygen <=> 2-Hydroxyphenylacetate + CO2 (R01372, EC 1.13.11.27). Catalysed by 4-hydroxyphenylpyruvate dioxygenase: hppD.
* 2-Phenylacetamide <=> Phenylacetic acid. 2-Phenylacetamide + H2O <=> Phenylacetic acid + Ammonia (R02540, EC 3.5.1.4). Catalysed by amidase: MJ205_02730, MJ205_19720.
* 3-Fumarylpyruvate <=> Fumarate + Pyruvate. 3-Fumarylpyruvate + H2O <=> Fumarate + Pyruvate (R01085, EC 3.7.1.20). Catalysed by fumarylpyruvate hydrolase: MJ205_07925.
* L-Phenylalanine <=> 2-Phenylacetamide. L-Phenylalanine + Oxygen <=> 2-Phenylacetamide + CO2 (R00698, EC 1.11.1.21). Catalysed by catalase-peroxidase: katG (MJ205_07080).
* L-Phenylalanine <=> L-Tyrosine. Tetrahydrobiopterin + L-Phenylalanine + Oxygen <=> Dihydrobiopterin + L-Tyrosine + H2O (R01795, EC 1.14.16.1). Catalysed by phenylalanine-4-hydroxylase: phhA (MJ205_17240).
* 4-Coumaryl alcohol <=> p-Hydroxyphenyl lignin (R04007, EC 1.11.1.21). Catalysed by catalase-peroxidase: katG.
* Coniferyl alcohol <=> Guaiacyl lignin (R02596, EC 1.11.1.21). Catalysed by catalase-peroxidase: katG.
* Sinapyl alcohol <=> Syringyl lignin (R03919, EC 1.11.1.21). Catalysed by catalase-peroxidase: katG.
* Itaconate <=> Itaconyl-CoA. ATP + Itaconate + CoA <=> ADP + Orthophosphate + Itaconyl-CoA (R02404, EC 6.2.1.5). Catalysed by succinyl-CoA synthetase alpha subunit: sucD; succinyl-CoA synthetase beta subunit: sucC.
* GDP <=> GTP. GTP + Pyruvate <=> GDP + Phosphoenolpyruvate (R00430, EC 2.7.1.40). Catalysed by pyruvate kinase: pyk.
* Xanthosine 5'-phosphate <=> Xanthosine. Xanthosine 5'-phosphate + H2O <=> Xanthosine + Orthophosphate (R02719, EC 3.1.3.5). Catalysed by 5'-nucleotidase: MJ205_16290; 5'/3'-nucleotidase: surE.
* Deoxyguanosine <=> dGMP. dGMP + H2O <=> Deoxyguanosine + Orthophosphate (R01968, EC 3.1.3.5). Catalysed by 5'-nucleotidase: MJ205_16290; 5'/3'-nucleotidase: surE.
* Tetrahydrofolate <=> 10-Formyltetrahydrofolate. 10-Formyltetrahydrofolate + H2O <=> Formate + Tetrahydrofolate (R00944, EC 3.5.1.10). Catalysed by formyltetrahydrofolate deformylase: purU (MJ205_18115).
* Tetrahydrofolate <=> 10-Formyltetrahydrofolate. L-Methionyl-tRNA + 10-Formyltetrahydrofolate <=> Tetrahydrofolate + N-Formylmethionyl-tRNA (R03940, EC 2.1.2.9). Catalysed by methionyl-tRNA formyltransferase: fmt (MJ205_18545).
* Tetrahydrofolate <=> 5,10-Methenyltetrahydrofolate. 5'-Phosphoribosylglycinamide + 5,10-Methenyltetrahydrofolate + H2O <=> 5'-Phosphoribosyl-N-formylglycinamide + Tetrahydrofolate (R04326, EC 2.1.2.2). Catalysed by phosphoribosylglycinamide formyltransferase 1: purN.
* Thiosulfate <=> Sulfite. Thiosulfate + Cyanide ion <=> Sulfite + Thiocyanate (R01931, EC 2.8.1.1). Catalysed by thiosulfate/3-mercaptopyruvate sulfurtransferase: MJ205_04430, MJ205_19790.
* dATP <=> dADP. dATP + Pyruvate <=> dADP + Phosphoenolpyruvate (R01138, EC 2.7.1.40). Catalysed by pyruvate kinase: pyk.
* dAMP <=> Deoxyadenosine. dAMP + H2O <=> Deoxyadenosine + Orthophosphate (R02088, EC 3.1.3.5). Catalysed by 5'-nucleotidase: MJ205_16290; 5'/3'-nucleotidase: surE.
* Methanesulfonic acid <=> Sulfite. Methanesulfonic acid + Reduced FMN + Oxygen <=> FMN + Sulfite + H2O + Formaldehyde (R10206, EC 1.14.14.34, 1.14.14.5). Catalysed by alkanesulfonate monooxygenase: ssuD (MJ205_18180).
* Cob(I)yrinate a,c diamide <=> Adenosyl cobyrinate a,c diamide. Cob(I)yrinate a,c diamide + ATP <=> Adenosyl cobyrinate a,c diamide + Triphosphate (R05220, EC 2.5.1.17). Catalysed by cob(I)alamin adenosyltransferase: cobO.
* Hypoxanthine <=> Adenine. Adenine + H2O <=> Hypoxanthine + Ammonia (R01244, EC 3.5.4.2). Catalysed by adenine deaminase: MJ205_14220.
* Dimethylallyl diphosphate <=> tRNA containing 6-isopentenyladenosine. Dimethylallyl diphosphate + tRNA adenine <=> Diphosphate + tRNA containing 6-isopentenyladenosine (R01122, EC 2.5.1.75). Catalysed by tRNA dimethylallyltransferase: miaA (MJ205_12870).
* D-Fructose 1-phosphate <=> Glycerone phosphate. D-Fructose 1-phosphate <=> Glycerone phosphate + D-Glyceraldehyde (R02568, EC 4.1.2.13). Catalysed by fructose-bisphosphate aldolase, class II: fba.
* D-Mannose <=> D-Mannose 6-phosphate. Protein N(pi)-phospho-L-histidine + D-Mannose <=> Protein histidine + D-Mannose 6-phosphate (R02630, EC 2.7.1.191). Catalysed by mannose PTS system EIIA component: MJ205_21625.
* CMP <=> Cytidine. CMP + H2O <=> Cytidine + Orthophosphate (R00511, EC 3.1.3.5). Catalysed by 5'-nucleotidase: MJ205_16290; 5'/3'-nucleotidase: surE.
* dCTP <=> dUTP. dCTP + H2O <=> dUTP + Ammonia (R02325, EC 3.5.4.13). Catalysed by dCTP deaminase: dcd (MJ205_14205).
* dUDP <=> dUMP. ATP + dUMP <=> ADP + dUDP (R02098, EC 2.7.4.9). Catalysed by dTMP kinase: tmk.
* D-Glycerate <=> 2-Hydroxy-3-oxopropanoate. D-Glycerate + NAD+ <=> 2-Hydroxy-3-oxopropanoate + NADH + H+ (R01745, EC 1.1.1.60). Catalysed by 2-hydroxy-3-oxopropionate reductase: glxR (MJ205_16255).
* D-Glycerate <=> 2-Hydroxy-3-oxopropanoate. D-Glycerate + NADP+ <=> 2-Hydroxy-3-oxopropanoate + NADPH + H+ (R01747, EC 1.1.1.60). Catalysed by 2-hydroxy-3-oxopropionate reductase: glxR.
* Chitobiose <=> N-Acetyl-D-glucosamine. Chitobiose + H2O <=> 2 N-Acetyl-D-glucosamine (R00022, EC 3.2.1.52). Catalysed by beta-N-acetylhexosaminidase: nagZ (MJ205_14950).
* Uroporphyrinogen I <=> Coproporphyrinogen I. Uroporphyrinogen I <=> Coproporphyrinogen I + 4 CO2 (R04972, EC 4.1.1.37). Catalysed by uroporphyrinogen decarboxylase: hemE.
* Heme <=> Heme O. Heme + H2O + trans,trans-Farnesyl diphosphate <=> Heme O + Diphosphate (R07411, EC 2.5.1.141). Catalysed by heme o synthase: cyoE (MJ205_15440).
* Hydroxyproline <=> L-1-Pyrroline-3-hydroxy-5-carboxylate. Hydroxyproline + NAD+ <=> L-1-Pyrroline-3-hydroxy-5-carboxylate + NADH + H+ (R03291, EC 1.5.1.2). Catalysed by pyrroline-5-carboxylate reductase: proC.
* Hydroxyproline <=> L-1-Pyrroline-3-hydroxy-5-carboxylate. Hydroxyproline + NADP+ <=> L-1-Pyrroline-3-hydroxy-5-carboxylate + NADPH + H+ (R03293, EC 1.5.1.2). Catalysed by pyrroline-5-carboxylate reductase: proC.
* UMP <=> Uridine. UMP + H2O <=> Uridine + Orthophosphate (R00963, EC 3.1.3.5). Catalysed by 5'-nucleotidase: MJ205_16290; 5'/3'-nucleotidase: surE.
* UMP <=> Uracil. UMP + Diphosphate <=> Uracil + 5-Phospho-alpha-D-ribose 1-diphosphate (R00966, EC 2.4.2.9). Catalysed by uracil phosphoribosyltransferase: upp (MJ205_08580).
* Riboflavin <=> FMN. FMN + H2O <=> Riboflavin + Orthophosphate (R00548, EC 3.1.3.102). Catalysed by FMN hydrolase / 5-amino-6-(5-phospho-D-ribitylamino)uracil phosphatase: MJ205_14560.
* Thiamin diphosphate <=> Thiamin monophosphate. Thiamin diphosphate + H2O <=> Thiamin monophosphate + Orthophosphate (R00615, EC 3.6.1.-). Catalysed by ribosome biogenesis GTPase / thiamine phosphate phosphatase: rsgA.
* Menaquinone <=> Menaquinol. Menaquinone + H+ + NADH <=> Menaquinol + NAD+ (R02964, EC 1.6.5.2). Catalysed by NAD(P)H dehydrogenase (quinone): wrbA (MJ205_06040).
* 3,4-Dihydroxybenzoate <=> 4-Carboxy-2-hydroxymuconate semialdehyde. 3,4-Dihydroxybenzoate + Oxygen <=> 4-Carboxy-2-hydroxymuconate semialdehyde (R01632, EC 1.13.11.8). Catalysed by protocatechuate 4,5-dioxygenase, alpha chain: ligA (MJ205_10690).
* 2-Polyprenyl-6-methoxy-1,4-benzoquinone <=> 2-Polyprenyl-3-methyl-6-methoxy-1,4-benzoquinone. 2-Polyprenyl-6-methoxy-1,4-benzoquinone + S-Adenosyl-L-methionine <=> 2-Polyprenyl-3-methyl-6-methoxy-1,4-benzoquinone + S-Adenosyl-L-homocysteine (R08774). Catalysed by demethylmenaquinone methyltransferase / 2-methoxy-6-polyprenyl-1,4-benzoquinol methylase: ubiE.
* Links Ubiquinol and Ubiquinone. 2 Ubiquinol + Oxygen + 4 H+ <=> 2 Ubiquinone + 2 H2O + 4 H+ (R11325, EC 7.1.1.7). Catalysed by cytochrome bd ubiquinol oxidase subunit I: MJ205_06895; cytochrome bd ubiquinol oxidase subunit II: cydB (MJ205_06890).
* Links Ubiquinol and Ubiquinone. 2 Ubiquinol + Oxygen + 8 H+ <=> 2 Ubiquinone + 2 H2O + 8 H+ (R11335, EC 7.1.1.3). Catalysed by cytochrome o ubiquinol oxidase subunit II: cyoA (MJ205_12195); cytochrome o ubiquinol oxidase subunit I: cyoB (MJ205_12200).
* UDP-N-acetylmuramoyl-L-alanyl-gamma-D-glutamyl-meso-2,6-diaminopimelate <=> UDP-N-acetylmuramoyl-L-alanyl-D-glutamyl-6-carboxy-L-lysyl-D-alanyl-D-alanine. ATP + UDP-N-acetylmuramoyl-L-alanyl-gamma-D-glutamyl-meso-2,6-diaminopimelate + D-Alanyl-D-alanine <=> ADP + Orthophosphate + UDP-N-acetylmuramoyl-L-alanyl-D-glutamyl-6-carboxy-L-lysyl-D-alanyl-D-alanine (R04617, EC 6.3.2.10). Catalysed by UDP-N-acetylmuramoyl-tripeptide--D-alanyl-D-alanine ligase: murF (MJ205_00340).
